# Carbon metabolism - Mycolicibacter terrae
KEGG pathway mter01200
Organism: Mycolicibacter terrae (Prokaryotes > Bacteria > Actinomycetota > Mycolicibacter)
Projected from a reference pathway through KEGG orthologs, so not all of it need apply to this organism.
Class: Pathway map

Carbon metabolism is the most basic aspect of life. This map presents an overall view of central carbon metabolism, where the number of carbons is shown for each compound denoted by a circle, excluding a cofactor (CoA, CoM, THF, or THMPT) that is replaced by an asterisk. The map contains carbon utilization pathways of glycolysis (map00010), pentose phosphate pathway (map00030), and citrate cycle (map00020), and six known carbon fixation pathways (map00710 and map00720) as well as some pathways of methane metabolism (map00680). The six carbon fixation pathways are: (1) reductive pentose phosphate cycle (Calvin cycle) in plants and cyanobacteria that perform oxygenic photosynthesis, (2) reductive citrate cycle in photosynthetic green sulfur bacteria and some chemolithoautotrophs, (3) 3-hydroxypropionate bi-cycle in photosynthetic green nonsulfur bacteria, two variants of 4-hydroxybutyrate pathways in Crenarchaeota called (4) hydroxypropionate-hydroxybutyrate cycle and (5) dicarboxylate-hydroxybutyrate cycle, and (6) reductive acetyl-CoA pathway in methanogenic bacteria.

## Pentose phosphate pathway (Pentose phosphate cycle) (module M00004, complete in this genome)
(1) beta-D-Glucose 6-phosphate => D-Glucono-1,5-lactone 6-phosphate. beta-D-Glucose 6-phosphate + NADP+ <=> D-Glucono-1,5-lactone 6-phosphate + NADPH + H+ (R02736, EC 1.1.1.363, 1.1.1.49). Catalysed by glucose-6-phosphate 1-dehydrogenase: zwf1 (4434518_01927), zwf2 (4434518_02188). Alternatively: beta-D-Glucose 6-phosphate + NAD+ <=> D-Glucono-1,5-lactone 6-phosphate + NADH + H+ (R10907, EC 1.1.1.363). Catalysed by glucose-6-phosphate 1-dehydrogenase: zwf1, zwf2.
(2) D-Glucono-1,5-lactone 6-phosphate => 6-Phospho-D-gluconate. D-Glucono-1,5-lactone 6-phosphate + H2O <=> 6-Phospho-D-gluconate (R02035, EC 3.1.1.31). Catalysed by 6-phosphogluconolactonase: devB (4434518_02190).
(3) 6-Phospho-D-gluconate => D-Ribulose 5-phosphate. 6-Phospho-D-gluconate + NADP+ <=> D-Ribulose 5-phosphate + CO2 + NADPH + H+ (R01528, EC 1.1.1.44). Catalysed by 6-phosphogluconate dehydrogenase: gnd1 (4434518_01889), gnd2 (4434518_01928). Alternatively: 6-Phospho-D-gluconate + NAD+ <=> D-Ribulose 5-phosphate + CO2 + NADH + H+ (R10221, EC 1.1.1.343). Catalysed by 6-phosphogluconate dehydrogenase: gnd1, gnd2.
(4) D-Ribulose 5-phosphate <=> D-Xylulose 5-phosphate (R01529, EC 5.1.3.1). Catalysed by ribulose-phosphate 3-epimerase: rpe (4434518_02208).
(5) From the product of step 3: D-Ribulose 5-phosphate <=> D-Ribose 5-phosphate. D-Ribose 5-phosphate <=> D-Ribulose 5-phosphate (R01056, EC 5.3.1.6). Catalysed by ribose 5-phosphate isomerase B: rpiB (4434518_01340).
(6) D-Ribose 5-phosphate + D-Xylulose 5-phosphate <=> Sedoheptulose 7-phosphate + D-Glyceraldehyde 3-phosphate. Sedoheptulose 7-phosphate + D-Glyceraldehyde 3-phosphate <=> D-Ribose 5-phosphate + D-Xylulose 5-phosphate (R01641, EC 2.2.1.1). Catalysed by transketolase: tkt_1 (4434518_02186), tkt_2 (4434518_03844).
(7) Sedoheptulose 7-phosphate + D-Glyceraldehyde 3-phosphate <=> D-Erythrose 4-phosphate + D-Fructose 6-phosphate (R08575, EC 2.2.1.2). Catalysed by transaldolase: tal_1 (4434518_02187), tal_2 (4434518_03843).
(8) D-Erythrose 4-phosphate + D-Xylulose 5-phosphate <=> D-Fructose 6-phosphate + D-Glyceraldehyde 3-phosphate. D-Fructose 6-phosphate + D-Glyceraldehyde 3-phosphate <=> D-Erythrose 4-phosphate + D-Xylulose 5-phosphate (R01067, EC 2.2.1.1). Catalysed by transketolase: tkt_1, tkt_2.
(9) D-Fructose 6-phosphate <=> alpha-D-Glucose 6-phosphate. alpha-D-Glucose 6-phosphate <=> D-Fructose 6-phosphate (R13199, EC 5.3.1.9). Catalysed by glucose-6-phosphate isomerase: pgi (4434518_00856).
(10) alpha-D-Glucose 6-phosphate <=> beta-D-Glucose 6-phosphate (R02739, EC 5.3.1.9). Catalysed by glucose-6-phosphate isomerase: pgi.

## Glycolysis (Embden-Meyerhof pathway), glucose => pyruvate (module M00001, complete in this genome)
(1) alpha-D-Glucose => alpha-D-Glucose 6-phosphate. ATP + alpha-D-Glucose <=> ADP + alpha-D-Glucose 6-phosphate (R01786, EC 2.7.1.2). Catalysed by glucokinase: glkA (4434518_00660). Alternatively: Polyphosphate + alpha-D-Glucose <=> Polyphosphate + alpha-D-Glucose 6-phosphate (R02189, EC 2.7.1.63). Catalysed by polyphosphate glucokinase: ppgK (4434518_02393).
(2) alpha-D-Glucose 6-phosphate <=> D-Fructose 6-phosphate. Reaction R13199 (pgi), as in step 9 of module M00004.
(3) D-Fructose 6-phosphate => D-Fructose 1,6-bisphosphate. ATP + D-Fructose 6-phosphate <=> ADP + D-Fructose 1,6-bisphosphate (R00756, EC 2.7.1.11). Catalysed by ATP-dependent phosphofructokinase / diphosphate-dependent phosphofructokinase: pfkA_1 (4434518_00631), pfkA (4434518_02683).
(4) D-Fructose 1,6-bisphosphate <=> Glycerone phosphate + D-Glyceraldehyde 3-phosphate (R01068, EC 4.1.2.13). Catalysed by fructose-bisphosphate aldolase, class II: fba (4434518_00348).
(5) Glycerone phosphate <=> D-Glyceraldehyde 3-phosphate. D-Glyceraldehyde 3-phosphate <=> Glycerone phosphate (R01015, EC 5.3.1.1). Catalysed by triosephosphate isomerase (TIM): tpiA (4434518_02193).
(6) D-Glyceraldehyde 3-phosphate <=> 3-Phospho-D-glyceroyl phosphate. D-Glyceraldehyde 3-phosphate + Orthophosphate + NAD+ <=> 3-Phospho-D-glyceroyl phosphate + NADH + H+ (R01061, EC 1.2.1.12). Catalysed by glyceraldehyde 3-phosphate dehydrogenase (phosphorylating): gapA (4434518_02195).
(7) 3-Phospho-D-glyceroyl phosphate <=> 3-Phospho-D-glycerate. ATP + 3-Phospho-D-glycerate <=> ADP + 3-Phospho-D-glyceroyl phosphate (R01512, EC 2.7.2.3). Catalysed by phosphoglycerate kinase: pgk (4434518_02194).
(8) 3-Phospho-D-glycerate <=> 2-Phospho-D-glycerate. 2-Phospho-D-glycerate <=> 3-Phospho-D-glycerate (R01518, EC 5.4.2.11). Catalysed by 2,3-bisphosphoglycerate-dependent phosphoglycerate mutase: gpmA (4434518_00472).
(9) 2-Phospho-D-glycerate <=> Phosphoenolpyruvate. 2-Phospho-D-glycerate <=> Phosphoenolpyruvate + H2O (R00658, EC 4.2.1.11). Catalysed by enolase 1/2/3: eno (4434518_00976).
(10) Phosphoenolpyruvate => Pyruvate. ATP + Pyruvate <=> ADP + Phosphoenolpyruvate (R00200, EC 2.7.1.40). Catalysed by pyruvate kinase: pykA (4434518_02050).

## Citrate cycle (TCA cycle, Krebs cycle) (module M00009, complete in this genome)
(1) Acetyl-CoA + Oxaloacetate <=> Citrate. Citrate + CoA <=> Acetyl-CoA + H2O + Oxaloacetate (R00351, EC 2.3.3.1, 2.3.3.5). Catalysed by citrate synthase: citA (4434518_00773), gltA (4434518_00776), gltA1 (4434518_01066).
(2) Citrate => Isocitrate. Citrate <=> cis-Aconitate + H2O (R01325, EC 4.2.1.3). Catalysed by aconitate hydratase: acn_1 (4434518_02004), acn_2 (4434518_02161). Then: Isocitrate <=> cis-Aconitate + H2O (R01900, EC 4.2.1.3). Catalysed by aconitate hydratase: acn_1, acn_2. Alternatively: Citrate <=> Isocitrate (R01324, EC 4.2.1.3). Catalysed by aconitate hydratase: acn_1, acn_2.
(3) Isocitrate => 2-Oxoglutarate. Isocitrate + NADP+ <=> Oxalosuccinate + NADPH + H+ (R01899, EC 1.1.1.42). Catalysed by isocitrate dehydrogenase: icd2 (4434518_03174). Then: Oxalosuccinate <=> 2-Oxoglutarate + CO2 (R00268, EC 1.1.1.42). Catalysed by isocitrate dehydrogenase: icd2. Alternatively: Isocitrate + NADP+ <=> 2-Oxoglutarate + CO2 + NADPH + H+ (R00267, EC 1.1.1.42). Catalysed by isocitrate dehydrogenase: icd2.
(4) 2-Oxoglutarate + Enzyme N6-(lipoyl)lysine => [Dihydrolipoyllysine-residue succinyltransferase] S-succinyldihydrolipoyllysine. 2-Oxoglutarate + Thiamin diphosphate <=> 3-Carboxy-1-hydroxypropyl-ThPP + CO2 (R00621, EC 1.2.4.2). Catalysed by multifunctional 2-oxoglutarate metabolism enzyme: kgd (4434518_01166). Then: 3-Carboxy-1-hydroxypropyl-ThPP + Enzyme N6-(lipoyl)lysine <=> [Dihydrolipoyllysine-residue succinyltransferase] S-succinyldihydrolipoyllysine + Thiamin diphosphate (R03316, EC 1.2.4.2). Catalysed by multifunctional 2-oxoglutarate metabolism enzyme: kgd. Alternatively: 2-Oxoglutarate + Enzyme N6-(lipoyl)lysine <=> [Dihydrolipoyllysine-residue succinyltransferase] S-succinyldihydrolipoyllysine + CO2 (R01700, EC 1.2.4.2). Catalysed by multifunctional 2-oxoglutarate metabolism enzyme: kgd.
(5) [Dihydrolipoyllysine-residue succinyltransferase] S-succinyldihydrolipoyllysine => Succinyl-CoA + Enzyme N6-(dihydrolipoyl)lysine. Succinyl-CoA + Enzyme N6-(dihydrolipoyl)lysine <=> CoA + [Dihydrolipoyllysine-residue succinyltransferase] S-succinyldihydrolipoyllysine (R02570, EC 2.3.1.61). Catalysed by multifunctional 2-oxoglutarate metabolism enzyme: kgd.
(6) Enzyme N6-(dihydrolipoyl)lysine => Enzyme N6-(lipoyl)lysine. Enzyme N6-(dihydrolipoyl)lysine + NAD+ <=> Enzyme N6-(lipoyl)lysine + NADH + H+ (R07618, EC 1.8.1.4). Catalysed by dihydrolipoyl dehydrogenase: lpd (4434518_00446).
* Alternative to steps 4-5: 2-Oxoglutarate <=> Succinyl-CoA. 2 Reduced ferredoxin + Succinyl-CoA + CO2 + 2 H+ <=> 2 Oxidized ferredoxin + 2-Oxoglutarate + CoA (R01197, EC 1.2.7.11, 1.2.7.3). Catalysed by 2-oxoglutarate/2-oxoacid ferredoxin oxidoreductase subunit alpha: porA (4434518_01350); 2-oxoglutarate/2-oxoacid ferredoxin oxidoreductase subunit beta: porB (4434518_01351).
(7) Succinyl-CoA <=> Succinate. ATP + Succinate + CoA <=> ADP + Orthophosphate + Succinyl-CoA (R00405, EC 6.2.1.5). Catalysed by succinyl-CoA synthetase alpha subunit: sucD (4434518_00862); succinyl-CoA synthetase beta subunit: sucC (4434518_00861).
(8) Succinate <=> Fumarate. Quinone + Succinate <=> Hydroquinone + Fumarate (R02164, EC 1.3.5.1). Catalysed by succinate dehydrogenase flavoprotein subunit: sdhA_1 (4434518_00219), sdhA_3 (4434518_03131); succinate dehydrogenase iron-sulfur subunit: sdhB_1 (4434518_00218), sdhB (4434518_03132); succinate dehydrogenase cytochrome b subunit: 4434518_03129; succinate dehydrogenase membrane anchor subunit: sdhD (4434518_03130).
(9) Fumarate <=> (S)-Malate. (S)-Malate <=> Fumarate + H2O (R01082, EC 4.2.1.2). Catalysed by fumarate hydratase, class II: fum (4434518_01029).
(10) (S)-Malate => Oxaloacetate. (S)-Malate + NAD+ <=> Oxaloacetate + NADH + H+ (R00342, EC 1.1.1.37). Catalysed by malate dehydrogenase: mdh (4434518_01160). Alternatively: (S)-Malate + Quinone <=> Oxaloacetate + Hydroquinone (R00361, EC 1.1.5.4). Catalysed by malate dehydrogenase (quinone): mqo (4434518_02521).

## Methylcitrate cycle (module M00982, complete in this genome)
(1) Oxaloacetate + Propanoyl-CoA <=> 2-Methylcitrate. 2-Methylcitrate + CoA <=> Propanoyl-CoA + Oxaloacetate + H2O (R00931, EC 2.3.3.5). Catalysed by 2-methylcitrate synthase: gltA1.
(2) 2-Methylcitrate => 2-Methyl-trans-aconitate. Reaction R11263. No gene is listed for this step.
(3) 2-Methyl-trans-aconitate => (Z)-But-2-ene-1,2,3-tricarboxylate. Reaction R11264. No gene is listed for this step.
* Alternative to steps 2-3: 2-Methylcitrate => (Z)-But-2-ene-1,2,3-tricarboxylate. 2-Methylcitrate <=> (Z)-But-2-ene-1,2,3-tricarboxylate + H2O (R04424, EC 4.2.1.79). Catalysed by 2-methylcitrate dehydratase: prpD (4434518_01064).
(4) (Z)-But-2-ene-1,2,3-tricarboxylate <=> (2S,3R)-3-Hydroxybutane-1,2,3-tricarboxylate. (2S,3R)-3-Hydroxybutane-1,2,3-tricarboxylate <=> (Z)-But-2-ene-1,2,3-tricarboxylate + H2O (R04425, EC 4.2.1.99). Catalysed by aconitate hydratase A / 2-methylisocitrate dehydratase: acn_1, acn_2.
(5) (2S,3R)-3-Hydroxybutane-1,2,3-tricarboxylate <=> Succinate. (2S,3R)-3-Hydroxybutane-1,2,3-tricarboxylate <=> Pyruvate + Succinate (R00409, EC 4.1.3.30). Catalysed by isocitrate/methylisocitrate lyase: aceA (4434518_00452), aceAb (4434518_01956); methylisocitrate lyase: prpB (4434518_01065).
(6) Succinate <=> Fumarate. Reaction R02164 (sdhA_1, sdhA_3, sdhB_1, sdhB, 4434518_03129, sdhD), as in step 8 of module M00009.
(7) Fumarate <=> (S)-Malate. Reaction R01082 (fum), as in step 9 of module M00009.
(8) (S)-Malate => Oxaloacetate. Reaction R00342 (mdh), as in step 10 of module M00009. Alternatively: Reaction R00361 (mqo), as in step 10 of module M00009.

## Glyoxylate cycle (module M00012, complete in this genome)
(1) Acetyl-CoA + Oxaloacetate <=> Citrate. Reaction R00351 (citA, gltA, gltA1), as in step 1 of module M00009.
(2) Citrate => cis-Aconitate. Reaction R01325 (acn_1, acn_2), as in step 2 of module M00009.
(3) cis-Aconitate => Isocitrate. Reaction R01900 (acn_1, acn_2), as in step 2 of module M00009.
(4) Isocitrate => Glyoxylate. Isocitrate <=> Succinate + Glyoxylate (R00479, EC 4.1.3.1). Catalysed by isocitrate/methylisocitrate lyase: aceA, aceAb.
(5) Acetyl-CoA + Glyoxylate <=> (S)-Malate. (S)-Malate + CoA <=> Acetyl-CoA + H2O + Glyoxylate (R00472, EC 2.3.3.9). Catalysed by malate synthase: glcB (4434518_01881).
(6) (S)-Malate <=> Oxaloacetate. Reaction R00342 (mdh), as in step 10 of module M00009.

## Glycine cleavage system (module M00621, complete in this genome)
(1) Glycine + Lipoylprotein <=> [Protein]-S8-aminomethyldihydrolipoyllysine + CO2 (R03425, EC 1.4.4.2). Catalysed by glycine cleavage system P protein (glycine dehydrogenase): gcvB (4434518_01877).
(2) [Protein]-S8-aminomethyldihydrolipoyllysine + Tetrahydrofolate <=> Dihydrolipoylprotein + 5,10-Methylenetetrahydrofolate + Ammonia (R04125, EC 2.1.2.10). Catalysed by glycine cleavage system T protein (aminomethyltransferase): gcvT_1 (4434518_01618).
(3) Dihydrolipoylprotein => Lipoylprotein. Dihydrolipoylprotein + NAD+ <=> Lipoylprotein + NADH + H+ (R03815, EC 1.8.1.4). Catalysed by dihydrolipoyl dehydrogenase: lpd.
(4) From the substrate of step 2: Glycine + Tetrahydrofolate => Ammonia + 5,10-Methylenetetrahydrofolate. Glycine + Tetrahydrofolate + NAD+ <=> 5,10-Methylenetetrahydrofolate + Ammonia + CO2 + NADH + H+ (R01221, EC 1.4.1.27). Catalysed by glycine cleavage system P protein (glycine dehydrogenase): gcvB; dihydrolipoyl dehydrogenase: lpd; glycine cleavage system T protein (aminomethyltransferase): gcvT_1; glycine cleavage system H protein: gcvH (4434518_01872).

## Serine biosynthesis, glycerate-3P => serine (module M00020, complete in this genome)
(1) 3-Phospho-D-glycerate => 3-Phosphonooxypyruvate. 3-Phospho-D-glycerate + NAD+ <=> 3-Phosphonooxypyruvate + NADH + H+ (R01513, EC 1.1.1.95). Catalysed by D-3-phosphoglycerate dehydrogenase / 2-oxoglutarate reductase: serA1 (4434518_02668).
(2) 3-Phosphonooxypyruvate => O-Phospho-L-serine. O-Phospho-L-serine + 2-Oxoglutarate <=> 3-Phosphonooxypyruvate + L-Glutamate (R04173, EC 2.6.1.52). Catalysed by phosphoserine aminotransferase: serC (4434518_00769).
(3) O-Phospho-L-serine => L-Serine. O-Phospho-L-serine + H2O <=> L-Serine + Orthophosphate (R00582, EC 3.1.3.3). Catalysed by phosphoserine phosphatase: serB2 (4434518_02728).

## Propanoyl-CoA metabolism, propanoyl-CoA => succinyl-CoA (module M00741, complete in this genome)
(1) Propanoyl-CoA => (S)-Methylmalonyl-CoA. ATP + Propanoyl-CoA + HCO3- <=> ADP + Orthophosphate + (S)-Methylmalonyl-CoA (R01859, EC 6.4.1.3). Catalysed by propionyl-CoA carboxylase alpha subunit: accA2 (4434518_00897), accA1_2 (4434518_03893); acetyl-CoA/propionyl-CoA/long-chain acyl-CoA carboxylase, biotin carboxylase, biotin carboxyl carrier protein: accC (4434518_03035); acetyl-CoA/propionyl-CoA carboxylase carboxyl transferase subunit: accD6 (4434518_01561); propionyl-CoA/long-chain acyl-CoA carboxylase carboxyl transferase subunit: accD5 (4434518_03030); acyl-CoA carboxylase epsilon subunit: 4434518_03031.
(2) (S)-Methylmalonyl-CoA => (R)-Methylmalonyl-CoA. (R)-Methylmalonyl-CoA <=> (S)-Methylmalonyl-CoA (R02765, EC 5.1.99.1). Catalysed by methylmalonyl-CoA/ethylmalonyl-CoA epimerase: gloA_1 (4434518_01248).
(3) (R)-Methylmalonyl-CoA <=> Succinyl-CoA (R00833, EC 5.4.99.2). Catalysed by methylmalonyl-CoA mutase: mutB (4434518_02142), mutA (4434518_02143); methylmalonyl-CoA mutase, N-terminal domain: scpA_1 (4434518_00697); methylmalonyl-CoA mutase, C-terminal domain: mcmA2b (4434518_00698).

## Cysteine biosynthesis, serine => cysteine (module M00021, complete in this genome)
(1) L-Serine => O-Acetyl-L-serine. L-Serine + Acetyl-CoA <=> O-Acetyl-L-serine + CoA (R00586, EC 2.3.1.30). Catalysed by serine O-acetyltransferase: cysE (4434518_01583).
(2) O-Acetyl-L-serine + Hydrogen sulfide => L-Cysteine. O-Acetyl-L-serine + Hydrogen sulfide <=> L-Cysteine + Acetate (R00897, EC 2.5.1.47). Catalysed by cysteine synthase: cysK1 (4434518_01584).

## Phosphate acetyltransferase-acetate kinase pathway, acetyl-CoA => acetate (module M00579, complete in this genome)
(1) Acetyl-CoA <=> Acetyl phosphate. Acetyl-CoA + Orthophosphate <=> CoA + Acetyl phosphate (R00230, EC 2.3.1.8). Catalysed by phosphate acetyltransferase: pta (4434518_03020).
(2) Acetyl phosphate <=> Acetate. ATP + Acetate <=> ADP + Acetyl phosphate (R00315, EC 2.7.2.1). Catalysed by acetate kinase: ackA (4434518_03019).

## Reductive pentose phosphate cycle (Calvin cycle) (module M00165, partly present)
(1) CO2 + D-Ribulose 1,5-bisphosphate => 3-Phospho-D-glycerate. Reaction R00024. No gene is listed for this step.
(2) 3-Phospho-D-glycerate <=> 3-Phospho-D-glyceroyl phosphate. Reaction R01512 (pgk), as in step 7 of module M00001.
(3) 3-Phospho-D-glyceroyl phosphate <=> D-Glyceraldehyde 3-phosphate. Reaction R01061 (gapA), as in step 6 of module M00001.
(4) D-Glyceraldehyde 3-phosphate <=> Glycerone phosphate. Reaction R01015 (tpiA), as in step 5 of module M00001.
(5) D-Glyceraldehyde 3-phosphate + Glycerone phosphate <=> D-Fructose 1,6-bisphosphate. Reaction R01068 (fba), as in step 4 of module M00001.
(6) D-Fructose 1,6-bisphosphate => D-Fructose 6-phosphate. D-Fructose 1,6-bisphosphate + H2O <=> D-Fructose 6-phosphate + Orthophosphate (R00762, EC 3.1.3.11). Catalysed by fructose-1,6-bisphosphatase II: glpX (4434518_01030).
(7) D-Fructose 6-phosphate + D-Glyceraldehyde 3-phosphate <=> D-Erythrose 4-phosphate + D-Xylulose 5-phosphate. Reaction R01067 (tkt_1, tkt_2), as in step 8 of module M00004.
(8) D-Erythrose 4-phosphate + Glycerone phosphate => Sedoheptulose 1,7-bisphosphate. Sedoheptulose 1,7-bisphosphate <=> Glycerone phosphate + D-Erythrose 4-phosphate (R01829, EC 4.1.2.13). Catalysed by fructose-bisphosphate aldolase, class II: fba.
(9) From the product of step 7: D-Erythrose 4-phosphate + D-Fructose 6-phosphate <=> Sedoheptulose 7-phosphate + D-Glyceraldehyde 3-phosphate. Reaction R08575 (tal_1, tal_2), as in step 7 of module M00004.
(10) From the product of step 8: Sedoheptulose 1,7-bisphosphate => Sedoheptulose 7-phosphate. Reaction R01845. No gene is listed for this step.
(11) Sedoheptulose 7-phosphate + D-Glyceraldehyde 3-phosphate <=> D-Ribose 5-phosphate + D-Xylulose 5-phosphate. Reaction R01641 (tkt_1, tkt_2), as in step 6 of module M00004.
(12) D-Ribose 5-phosphate <=> D-Ribulose 5-phosphate. Reaction R01056 (rpiB), as in step 5 of module M00004.
(13) From the product of step 11: D-Xylulose 5-phosphate <=> D-Ribulose 5-phosphate. Reaction R01529 (rpe), as in step 4 of module M00004.
(14) D-Ribulose 5-phosphate => D-Ribulose 1,5-bisphosphate. Reaction R01523. No gene is listed for this step.

## Reductive citrate cycle (Arnon-Buchanan cycle) (module M00173, partly present)
(1) Acetyl-CoA <=> Pyruvate. 2 Reduced ferredoxin + Acetyl-CoA + CO2 + 2 H+ <=> 2 Oxidized ferredoxin + Pyruvate + CoA (R01196, EC 1.2.7.11). Catalysed by 2-oxoglutarate/2-oxoacid ferredoxin oxidoreductase subunit alpha: porA; 2-oxoglutarate/2-oxoacid ferredoxin oxidoreductase subunit beta: porB.
(2) Pyruvate => Phosphoenolpyruvate. Reaction R00199 or R00206. No gene is listed for this step.
(3) Phosphoenolpyruvate => Oxaloacetate. Reaction R00345. No gene is listed for this step.
* Alternative to steps 2-3: Pyruvate => Oxaloacetate. ATP + Pyruvate + HCO3- <=> ADP + Orthophosphate + Oxaloacetate (R00344, EC 6.4.1.1). Catalysed by pyruvate carboxylase: pca (4434518_02616).
(4) Oxaloacetate <=> (S)-Malate. Reaction R00342 (mdh), as in step 10 of module M00009.
(5) (S)-Malate <=> Fumarate. Reaction R01082 (fum), as in step 9 of module M00009.
(6) Fumarate <=> Succinate. Reaction R02164 (sdhA_1, sdhA_3, sdhB_1, sdhB, 4434518_03129, sdhD), as in step 8 of module M00009.
(7) Succinate <=> Succinyl-CoA. Reaction R00405 (sucD, sucC), as in step 7 of module M00009.
(8) Succinyl-CoA <=> 2-Oxoglutarate. Reaction R01197 (porA, porB), as in the alternative to steps 4-5 of module M00009.
(9) 2-Oxoglutarate <=> Isocitrate. Reaction R00267 (icd2), as in step 3 of module M00009.
(10) Isocitrate => cis-Aconitate. Reaction R01900 (acn_1, acn_2), as in step 2 of module M00009.
(11) cis-Aconitate => Citrate. Reaction R01325 (acn_1, acn_2), as in step 2 of module M00009.
(12) Citrate => (3S)-Citryl-CoA. Reaction R01322. No gene is listed for this step.
(13) (3S)-Citryl-CoA => Oxaloacetate + Acetyl-CoA. Reaction R00354. No gene is listed for this step.

## Further reactions
* Acetyl-CoA => Malonyl-CoA. ATP + Acetyl-CoA + HCO3- <=> ADP + Orthophosphate + Malonyl-CoA (R00742, EC 6.4.1.2). Catalysed by acetyl-CoA carboxylase biotin carboxyl carrier protein: 4434518_02864; acetyl-CoA/propionyl-CoA/long-chain acyl-CoA carboxylase, biotin carboxylase, biotin carboxyl carrier protein: accC; acetyl-CoA/propionyl-CoA carboxylase carboxyl transferase subunit: accD6.
* 3-Hydroxypropionyl-CoA => Propenoyl-CoA. 3-Hydroxypropionyl-CoA <=> Propenoyl-CoA + H2O (R03045, EC 4.2.1.17). Catalysed by 3-hydroxyacyl-CoA dehydrogenase / enoyl-CoA hydratase / 3-hydroxybutyryl-CoA epimerase: fadB (4434518_00743).
* 2-Methylfumaryl-CoA <=> 3-Methylfumaryl-CoA (R09283, EC 5.4.1.3). Catalysed by 2-methylfumaryl-CoA isomerase: frc_11 (4434518_04118).
* Crotonoyl-CoA <=> (S)-3-Hydroxybutanoyl-CoA. (S)-3-Hydroxybutanoyl-CoA <=> Crotonoyl-CoA + H2O (R03026, EC 4.2.1.17). Catalysed by 3-hydroxyacyl-CoA dehydrogenase / enoyl-CoA hydratase / 3-hydroxybutyryl-CoA epimerase: fadB.
* (S)-3-Hydroxybutanoyl-CoA <=> Acetoacetyl-CoA. (S)-3-Hydroxybutanoyl-CoA + NAD+ <=> Acetoacetyl-CoA + NADH + H+ (R01975, EC 1.1.1.35). Catalysed by 3-hydroxyacyl-CoA dehydrogenase / enoyl-CoA hydratase / 3-hydroxybutyryl-CoA epimerase: fadB.
* Acetoacetyl-CoA <=> Acetyl-CoA. 2 Acetyl-CoA <=> CoA + Acetoacetyl-CoA (R00238, EC 2.3.1.16, 2.3.1.9). Catalysed by acetyl-CoA C-acetyltransferase: fadA2 (4434518_00212), fadA_1 (4434518_00742), 4434518_00863, fadA3 (4434518_01006), 4434518_01249, 4434518_01907, 4434518_02936, 4434518_03357, paaJ_1 (4434518_03382), bktB (4434518_03393), fadA_3 (4434518_03455), ltp3 (4434518_03636), fadA5 (4434518_03666), fadA6_1 (4434518_03715), 4434518_03901.
* (2S)-Ethylmalonyl-CoA <=> (2R)-Ethylmalonyl-CoA (R09979, EC 5.1.99.1). Catalysed by methylmalonyl-CoA/ethylmalonyl-CoA epimerase: gloA_1.
* Hydrogen peroxide => Oxygen. 2 Hydrogen peroxide <=> Oxygen + 2 H2O (R00009, EC 1.11.1.6). Catalysed by catalase: katE_1 (4434518_03040), katE_2 (4434518_03934).
* Glycine => L-Serine. 5,10-Methylenetetrahydrofolate + Glycine + H2O <=> Tetrahydrofolate + L-Serine (R00945, EC 2.1.2.1). Catalysed by glycine hydroxymethyltransferase: glyA (4434518_01023).
* (S)-Malate <=> Pyruvate. (S)-Malate + NAD+ <=> Pyruvate + CO2 + NADH + H+ (R00214, EC 1.1.1.38). Catalysed by malate dehydrogenase (oxaloacetate-decarboxylating): mez_1 (4434518_01163), mez (4434518_01830).
* 5,10-Methylenetetrahydromethanopterin => 5-Methyl-5,6,7,8-tetrahydromethanopterin. 5,10-Methylenetetrahydromethanopterin + Reduced coenzyme F420 <=> 5-Methyl-5,6,7,8-tetrahydromethanopterin + Coenzyme F420 (R04464, EC 1.5.98.2). Catalysed by 5,10-methylenetetrahydromethanopterin reductase: 4434518_02913, 4434518_02982.
* Acetate => Acetyl-CoA. ATP + Acetate + CoA <=> AMP + Diphosphate + Acetyl-CoA (R00235, EC 6.2.1.1). Catalysed by acetyl-CoA synthetase: acs (4434518_03819).
* 10-Formyltetrahydrofolate => 5,10-Methenyltetrahydrofolate. 5,10-Methenyltetrahydrofolate + H2O <=> 10-Formyltetrahydrofolate + H+ (R01655, EC 3.5.4.9). Catalysed by methylenetetrahydrofolate dehydrogenase (NADP+) / methenyltetrahydrofolate cyclohydrolase: folD (4434518_03181).
* 5,10-Methenyltetrahydrofolate => 5,10-Methylenetetrahydrofolate. 5,10-Methylenetetrahydrofolate + NADP+ <=> 5,10-Methenyltetrahydrofolate + NADPH (R01220, EC 1.5.1.5). Catalysed by methylenetetrahydrofolate dehydrogenase (NADP+) / methenyltetrahydrofolate cyclohydrolase: folD.
* Propanoyl-CoA => Propenoyl-CoA. Propanoyl-CoA + Oxygen <=> Propenoyl-CoA + Hydrogen peroxide (R12356, EC 1.3.3.6). Catalysed by acyl-CoA oxidase: 4434518_01483.
* 3-Oxopropanoate => Acetyl-CoA. 3-Oxopropanoate + CoA + NAD+ <=> Acetyl-CoA + CO2 + NADH + H+ (R00705, EC 1.2.1.18, 1.2.1.27). Catalysed by malonate-semialdehyde dehydrogenase (acetylating) / methylmalonate-semialdehyde dehydrogenase: mmsA (4434518_03275).
* 3-Oxopropanoate => Acetyl-CoA. 3-Oxopropanoate + CoA + NADP+ <=> Acetyl-CoA + CO2 + NADPH + H+ (R00706, EC 1.2.1.18). Catalysed by malonate-semialdehyde dehydrogenase (acetylating) / methylmalonate-semialdehyde dehydrogenase: mmsA.
* D-Ribose 5-phosphate <=> 5-Phospho-alpha-D-ribose 1-diphosphate. ATP + D-Ribose 5-phosphate <=> AMP + 5-Phospho-alpha-D-ribose 1-diphosphate (R01049, EC 2.7.6.1). Catalysed by ribose-phosphate pyrophosphokinase: prsA (4434518_00949).
* Pyruvate => Acetyl-CoA. Pyruvate + CoA + NAD+ <=> Acetyl-CoA + CO2 + NADH + H+ (R00209, EC 1.2.1.104). Catalysed by pyruvate dehydrogenase E1 component: aceE_1 (4434518_01567), aceE_2 (4434518_02251); dihydrolipoyl dehydrogenase: lpd; pyruvate dehydrogenase E2 component (dihydrolipoyllysine-residue acetyltransferase): sucB (4434518_01614).
* Butanoyl-CoA => Crotonoyl-CoA. Butanoyl-CoA + FAD <=> FADH2 + Crotonoyl-CoA (R01175, EC 1.3.3.6). Catalysed by acyl-CoA oxidase: 4434518_01483.
* (S)-3-Hydroxybutanoyl-CoA <=> Acetoacetyl-CoA. (S)-3-Hydroxybutanoyl-CoA + NADP+ <=> Acetoacetyl-CoA + NADPH + H+ (R01976, EC 1.1.1.157). Catalysed by 3-hydroxybutyryl-CoA dehydrogenase: fadB2 (4434518_00453).
* 2-Oxoglutarate => Succinyl-CoA. 2-Oxoglutarate + CoA + NAD+ <=> Succinyl-CoA + CO2 + NADH + H+ (R08549, EC 1.2.1.105). Catalysed by dihydrolipoyl dehydrogenase: lpd; multifunctional 2-oxoglutarate metabolism enzyme: kgd.
* alpha-D-Glucose 6-phosphate <=> beta-D-Fructose 6-phosphate (R02740, EC 5.3.1.9). Catalysed by glucose-6-phosphate isomerase: pgi.
* L-Serine => Ammonia + Pyruvate. L-Serine <=> Pyruvate + Ammonia (R00220, EC 4.3.1.19). Catalysed by threonine dehydratase: ilvA (4434518_02088).
* Formate => CO2. Formate + NAD+ <=> H+ + CO2 + NADH (R00519, EC 1.17.1.9). Catalysed by formate dehydrogenase major subunit: fdhA_1 (4434518_00264), fdhA_2 (4434518_00265); formate dehydrogenase iron-sulfur subunit: hybA (4434518_00263).
* Formaldehyde => Formate. S-(Hydroxymethyl)glutathione + NAD+ <=> S-Formylglutathione + NADH + H+ (R06983, EC 1.1.1.284). Catalysed by S-(hydroxymethyl)glutathione dehydrogenase / alcohol dehydrogenase: adhB_1 (4434518_00136), adhB_2 (4434518_03589).

## Modules complete in this genome
* Serine biosynthesis, glycerate-3P => serine (M00020)
* Cysteine biosynthesis, serine => cysteine (M00021)
* Citrate cycle, first carbon oxidation, oxaloacetate => 2-oxoglutarate (M00010)
* Citrate cycle, second carbon oxidation, 2-oxoglutarate => oxaloacetate (M00011)
* Glyoxylate cycle (M00012)
* Glycolysis, core module involving three-carbon compounds (M00002)
* Pentose phosphate pathway (Pentose phosphate cycle) (M00004)
* PRPP biosynthesis, ribose-5P => PRPP (M00005)
* Pentose phosphate pathway, oxidative phase, glucose-6P => ribulose-5P (M00006)
* Glycolysis (Embden-Meyerhof pathway), glucose => pyruvate (M00001)
* Pentose phosphate pathway, non-oxidative phase, fructose-6P => ribose-5P (M00007)
* Citrate cycle (TCA cycle, Krebs cycle) (M00009)
* Propanoyl-CoA metabolism, propanoyl-CoA => succinyl-CoA (M00741)
* Glycine cleavage system (M00621)
* Phosphate acetyltransferase-acetate kinase pathway, acetyl-CoA => acetate (M00579)
* Pyruvate oxidation, pyruvate => acetyl-CoA (M00307)
* Methylcitrate cycle (M00982)
